Carbon fixation in photosynthetic organisms in Collinsella sp. An307
Subsystem of 1965630.0 (lanl/friendlyNets), a genome-scale metabolic model of Collinsella sp. An307. It holds 4 reactions and 8 genes.
The model file names no subsystems; reactions are grouped by the subsystem or pathway that their identifiers have in BiGG, VMH, KEGG or MetaCyc, so a group may be only a fragment of its pathway.

1. Sedoheptulose 1,7-bisphosphate D-glyceraldehyde-3-phosphate-lyase, EC 4.1.2.-, 4.1.2.13
   Sedoheptulose 1,7-bisphosphate <-> D-Erythrose4-phosphate + Glycerone-phosphate  (cytosol)
   Genes: WP_087430550.1 or WP_087429837.1

2. D-Fructose 6-phosphate:D-glyceraldehyde-3-phosphate glycolaldehyde transferase, EC 2.2.1.1
   D-fructose-6-phosphate + Glyceraldehyde3-phosphate <-> D-Xylulose5-phosphate + D-Erythrose4-phosphate  (cytosol)
   Genes: WP_087431548.1 or WP_087430685.1 or WP_087430729.1 or WP_087431547.1

3. D-fructose-6-phosphate D-erythrose-4-phosphate-lyase (adding phosphate; acetyl-phosphate-forming), EC 4.1.2.22
   Phosphate + D-fructose-6-phosphate -> H2O + Acetylphosphate + D-Erythrose4-phosphate  (cytosol)
   Genes: WP_087430675.1 or WP_087430967.1

4. Sedoheptulose 1,7-bisphosphate 1-phosphohydrolase, EC 3.1.3.11, 3.1.3.37
   H2O + Sedoheptulose 1,7-bisphosphate -> Phosphate + Sedoheptulose7-phosphate  (cytosol)

Genes: WP_087430550.1, WP_087429837.1, WP_087430675.1, WP_087430967.1, WP_087431548.1, WP_087430685.1, WP_087430729.1, WP_087431547.1